Phenylalanine, tyrosine and tryptophan biosynthesis in an organism or community that the file does not name
Subsystem of HOT1A3_6OrMore_nogap_model_SEED_model (wosnat/HOT1A3-model), a genome-scale metabolic model of an organism or community that the file does not name. It holds 8 reactions and 9 genes.
The model file names no subsystems; reactions are grouped by the subsystem or pathway that their identifiers have in BiGG, VMH, KEGG or MetaCyc, so a group may be only a fragment of its pathway.

1. 1S 2R 1 C indol 3 ylglycerol 3 phosphate D glyceraldehyde 3 phosphate lyase (rxn01682_c0), EC 4.1.2.8, 4.2.1.20
   Indoleglycerol phosphate ⇌ Glyceraldehyde3-phosphate + indol  (cytosol_0)
   Genes: ACZ81_RS06890 or ACZ81_RS06895

2. L serine hydro lyase adding indole L tryptophan forming (rxn00474_c0), EC 4.2.1.122, 4.2.1.20
   L-Serine + indol → H2O + L-Tryptophan  (cytosol_0)
   Genes: ACZ81_RS06895 or ACZ81_RS06890

3. ATP:shikimate 3-phosphotransferase (rxn01739_c0), EC 2.7.1.71
   ATP + Shikimate → ADP + H+ + 3-phosphoshikimate  (cytosol_0)
   Genes: ACZ81_RS01960

4. 5 O 1 Carboxyvinyl 3 phosphoshikimate phosphate lyase chorismate forming (rxn01255_c0), EC 4.2.3.5
   5-O--1-Carboxyvinyl-3-phosphoshikimate → Phosphate + Chorismate  (cytosol_0)
   Genes: ACZ81_RS05865

5. Chorismate pyruvate-lyase (amino-accepting) (rxn00727_c0), EC 4.1.3.27
   L-Glutamine + Chorismate → Pyruvate + L-Glutamate + H+ + Anthranilate  (cytosol_0)
   Genes: ACZ81_RS06915

6. Phosphoenolpyruvate D erythrose 4 phosphate C 1 carboxyvinyltransferase phosphate hydrolysing 2 carboxy 2 oxoethyl forming (rxn01332_c0), EC 2.5.1.54, 4.1.2.15
   H2O + Phosphoenolpyruvate + D-Erythrose4-phosphate → Phosphate + DAHP  (cytosol_0)
   Genes: ACZ81_RS06285 or ACZ81_RS06705

7. 2 Dehydro 3 deoxy D arabino heptonate 7 phosphate phosphate lyase cyclyzing (rxn02212_c0), EC 4.2.3.4
   DAHP → Phosphate + 5-Dehydroquinate  (cytosol_0)
   Genes: ACZ81_RS01955

8. 3-Dehydroquinate hydro-lyase (rxn02213_c0), EC 4.2.1.10
   5-Dehydroquinate → H2O + 3-Dehydroshikimate  (cytosol_0)
   Genes: ACZ81_RS19110